One subsystem of AGORA2 Stenotrophomonas maltophilia K279a, a genome-scale metabolic model of Stenotrophomonas maltophilia K279a, version 2.01: 11 reactions and 16 genes.

reaction | equation | compartment | EC | gene rule | PMID
D-Glutamate hydro-lyase (cyclizing) | D-Glutamate <-> 5-Oxo-D-proline + H2O | cytosol | - | WP_024956386.1 or SMLT_RS14750 | -
glutamate racemase | D-Glutamate <-> L-glutamate | cytosol | 5.1.1.3 | WP_012481302.1 or SMLT_RS19405 | -
L-Alanine Transaminase | 2-Oxoglutarate + L-alanine <-> L-glutamate + Pyruvate | cytosol | 2.6.1.2 | 522373.3.3733.peg | -
ATP:L-glutamate 1-phosphotransferase | ATP + L-glutamate + H+ <-> ADP + L-Glutamyl 1-phosphate | cytosol | - | SMLT_RS18095 or WP_012481128.1 | -
Glutamine Synthetase | ATP + L-glutamate + Ammonium -> ADP + L-glutamine + H+ + phosphate | cytosol | 6.3.1.2 | 522373.3.140_18.peg | -
L-Glutamate:NADP+ oxidoreductase (transaminating) | 2 L-glutamate + NADP+ <-> 2-Oxoglutarate + L-glutamine + H+ + NADPH | cytosol | 1.4.1.13 | SMLT_RS00480 and SMLT_RS00485 | -
glutamate synthase (NADH2) | 2-Oxoglutarate + L-glutamine + H+ + NADH -> 2 L-glutamate + NAD+ | cytosol | 1.4.1.13 | 522373.3.1619_1.peg or 522373.3.96_2.peg or 522373.3.97_1.peg | -
Glutamate Decarboxylase | L-glutamate + H+ -> 4-Aminobutanoate + CO2 | cytosol | 4.1.1.15 | WP_005411370.1 | -
glutamate dehydrogenase (NAD) | L-glutamate + H2O + NAD+ -> 2-Oxoglutarate + H+ + NADH + Ammonium | cytosol | 1.4.1.4 | 522373.3.2963_7.peg | -
1-pyrroline-5-carboxylate dehydrogenase | 1-Pyrroline-5-carboxylate + 2 H2O + NAD+ -> L-glutamate + H+ + NADH | cytosol | 1.5.1.12 | SMLT_RS02055 | -
1-pyrroline-5-carboxylate dehydrogenase | L-Glutamate 5-semialdehyde + H2O + NAD+ -> L-glutamate + 2 H+ + NADH | cytosol | 1.5.1.12 | SMLT_RS02055 | -

Genes: 522373.3.3733.peg, SMLT_RS18095, WP_012481128.1, 522373.3.140_18.peg, WP_005411370.1, 522373.3.2963_7.peg, WP_024956386.1, SMLT_RS14750, SMLT_RS00480, SMLT_RS00485, WP_012481302.1, SMLT_RS19405, 522373.3.1619_1.peg, 522373.3.96_2.peg, 522373.3.97_1.peg, SMLT_RS02055

Subsystem: Glutamate metabolism